One subsystem of Path2Models BMID000000142472, a genome-scale metabolic model of Chlamydia trachomatis E/SotonE8: 12 reactions and 4 genes.
The model assigns no subsystems; reactions are grouped by the KEGG pathway of their KEGG reaction, so a group may be only a fragment of its pathway. Arrows are two-way because the pipeline did not curate directions.

reaction | equation | compartment | EC | gene rule | PMID
4-hydroxy-3-polyprenylbenzoate carboxy-lyase | H(+) + 4-Hydroxy-3-polyprenylbenzoate ⇌ CO(2) + 2-Polyprenylphenol | intracellular | 4.1.1.- | SOTONE8_00232 | -
3-octaprenyl-4-hydroxybenzoate carboxy-lyase | H(+) + 4-hydroxy-3-octaprenylbenzoate ⇌ CO(2) + 2-octaprenylphenol | intracellular | 4.1.1.- | SOTONE8_00232 or MetaCyc_GJU4_231_MONOMER | -
R04987 | 3-(all-trans-octaprenyl)benzene-1,2-diol + H2O + NADP(+) ⇌ H(+) + 2-octaprenylphenol + dioxygen + NADPH | intracellular | 1.14.13.- | - | -
R06859 | H(+) + Phylloquinone + S-adenosyl-L-homocysteine ⇌ S-adenosyl-L-methionine + demethylphylloquinone | intracellular | 2.1.1.163 | SOTONE8_00458 | -
S-adenosyl-L-methione:demethylmenaquinone methyltransferase | H(+) + S-adenosyl-L-homocysteine + Menaquinone ⇌ S-adenosyl-L-methionine + 2-Demethylmenaquinone | intracellular | 2.1.1.163 | SOTONE8_00458 | -
R08774 | S-adenosyl-L-homocysteine + 2-Polyprenyl-3-methyl-6-methoxy-1,4-benzoquinone ⇌ S-adenosyl-L-methionine + 2-Polyprenyl-6-methoxy-1,4-benzoquinone | intracellular | 2.1.1.201 | SOTONE8_00458 | -
methyltransferase | H(+) + S-adenosyl-L-homocysteine + 2-Octaprenyl-3-methyl-6-methoxy-1,4-benzoquinone ⇌ S-adenosyl-L-methionine + 6-methoxy-2-octaprenyl-1,4-benzoquinone | intracellular | 2.1.1.163, 2.1.1.201 | SOTONE8_00458 | -
S-adenosyl-L-methionine:3-(all-trans-octaprenyl)benzene-1,2-diol 2-O-methyltransferase | H(+) + 2-methoxy-6-(all-trans-octaprenyl)phenol + S-adenosyl-L-homocysteine ⇌ S-adenosyl-L-methionine + 3-(all-trans-octaprenyl)benzene-1,2-diol | intracellular | 2.1.1.222, 2.1.1.64 | - | -
Polyisopentenylpyrolinate:4-hydroxybenzoate nonaprenyltransferase | H(+) + diphosphate(3-) + 4-Hydroxy-3-polyprenylbenzoate ⇌ 4-hydroxybenzoate + all-trans-Polyprenyl diphosphate | intracellular | 2.5.1.-, 2.5.1.39 | SOTONE8_00231 | -
all-trans-octaprenyl-diphosphate:4-hydroxybenzoate 3-octaprenyltransferase | 4-hydroxybenzoate + all-trans-Octaprenyl diphosphate ⇌ diphosphate(3-) + 4-hydroxy-3-octaprenylbenzoate | intracellular | 2.5.1.-, 2.5.1.39 | SOTONE8_00231 | -
R05616 | all-trans-Hexaprenyl diphosphate + 4-hydroxybenzoate ⇌ diphosphate(3-) + 3-hexaprenyl-4-hydroxybenzoate | intracellular | 2.5.1.-, 2.5.1.39 | - | -
solanesyl-diphosphate:4-hydroxybenzoate nonaprenyltransferase | H(+) + diphosphate(3-) + nonaprenyl-4-hydroxybenzoate ⇌ 4-hydroxybenzoate + Solanesyl diphosphate | intracellular | 2.5.1.39 | - | -

Genes: SOTONE8_00232, MetaCyc_GJU4_231_MONOMER, SOTONE8_00231, SOTONE8_00458

Subsystem: Ubiquinone and other terpenoid-quinone biosynthesis